AGORA2 Escherichia coli KTE116: Tyrosine metabolism
Organism: Escherichia coli KTE116
18 reactions and 32 genes.

- 3,4-Dihydroxymandelaldehyde + proton + Nicotinamide adenine dinucleotide - reduced <-> 3,4-Dihydroxyphenylethyleneglycol + Nicotinamide adenine dinucleotide in the cytosol. 3, 4-Dihydroxyphenylethyleneglycol:NAD+ Oxidoreductase (EC 1.1.1.1), encoded by WP_001362455.1 or A1Y3_RS01405 or A1Y3_RS19365 or A1Y3_RS13945 or WP_001058802.1 or A1Y3_RS13045 or WP_000645191.1 or A1Y3_RS21975.
- 3-Hydroxyphenylacetate + proton + Nicotinamide adenine dinucleotide - reduced + O2 -> (3,4-dihydroxyphenyl)acetate + Water + Nicotinamide adenine dinucleotide in the cytosol. 3-Hydroxyphenylacetate,NADH:oxygen oxidoreductase (3-hydroxylating) (EC 1.14.13.3), encoded by WP_001175460.1 or A1Y3_RS21445.
- (3,4-dihydroxyphenyl)acetate + O2 -> 5-Carboxymethyl-2-hydroxymuconate semialdehyde + proton in the cytosol. 3,4-dihydroxyphenylacetate 2,3-dioxygenase (EC 1.13.11.15), encoded by (A1Y3_RS21415 or WP_000516990.1) or (WP_000516990.1 or A1Y3_RS21415).
- 5-Carboxymethyl-2-hydroxymuconate semialdehyde + Water + Nicotinamide adenine dinucleotide -> 5-Carboxymethyl-2-hydroxymuconate + 2 proton + Nicotinamide adenine dinucleotide - reduced in the cytosol. 4 carboxy 2 hydroxymuconate 6 semialdehyde dehydrogenase (EC 1.1.1.312), encoded by WP_000723530.1 or A1Y3_RS21410.
- 5-Carboxymethyl-2-hydroxymuconate <-> 5-Carboxy-2-oxohept-3-enedioate in the cytosol. 5 carboxymethyl 2 hydroxymuconate delta isomerase (EC 5.3.3.10), encoded by A1Y3_RS21420.
- 5-Carboxy-2-oxohept-3-enedioate + proton -> 2-Hydroxyhepta-2-4-dienedioate + Carbon dioxide in the cytosol. 5 carboxy 2 oxohept 3 enedioate decarboxylation (EC 4.1.1.68), encoded by A1Y3_RS21405.
- 2-Hydroxyhepta-2-4-dienedioate <-> 2-Oxohept-3-ene-1,7-dioate in the cytosol. 2-hydroxyhepta-2,4-diene-1,7-dioate isomerase (EC 4.1.1.68), encoded by A1Y3_RS21405 or WP_000679091.1.
- 2-Oxohept-3-ene-1,7-dioate + Water -> 2,4-Dihydroxyhept-2-enedioate in the cytosol. 2-oxo-hept-3-ene-1,7-dioate hydratase (EC 4.2.1.-), encoded by A1Y3_RS21425 or WP_000459750.1.
- 2,4-Dihydroxyhept-2-enedioate -> Pyruvate + Succinic semialdehyde in the cytosol. 2,4-dihydroxyhept-2-ene-1,7-dioic acid aldolase (EC 4.1.2.52), encoded by A1Y3_RS21430 or WP_000431702.1.
- L-Arogenate + Nicotinamide adenine dinucleotide <-> Carbon dioxide + Nicotinamide adenine dinucleotide - reduced + L-tyrosine in the cytosol. Arogenate dehydrogenase (NAD+) (EC 1.3.1.43), encoded by 1182708.3.3754_10_23.peg.
- S-Adenosyl-L-methionine + Nicotinamide adenine dinucleotide phosphate - reduced + L-tyrosine <-> 5-Deoxyadenosine + proton + Iminoglycine + L-methionine + Nicotinamide adenine dinucleotide phosphate + p-Cresol in the cytosol. 2-iminoacetate synthase, encoded by 1182708.3.305.peg.
- 2-Oxoglutarate + L-tyrosine <-> 3-(4-hydroxyphenyl)pyruvate + L-glutamate in the cytosol. Tyrosine Transaminase (EC 2.6.1.1, 2.6.1.5, 2.6.1.57, 2.6.1.9), encoded by 1182708.3.1879_21.peg or 1182708.3.2456_21.peg or 1182708.3.3133_20.peg or 1182708.3.376_16.peg or 1182708.3.3862_21.peg.
- 2 3-(4-hydroxyphenyl)pyruvate + O2 -> 2 4-hydroxyphenylacetate + 2 Carbon dioxide in the cytosol. 4-Hydroxyphenylpyruvate:oxygen oxidoreductase (decarboxylating), encoded by WP_000815359.1.
- 4-hydroxyphenylacetate + proton + Nicotinamide adenine dinucleotide - reduced + O2 -> (3,4-dihydroxyphenyl)acetate + Water + Nicotinamide adenine dinucleotide in the cytosol. 4-hydroxyphenylacetate,nadh[c]:oxygen oxidoreductase (3-hydroxylating) (EC 1.14.13.3), encoded by WP_001175460.1 or A1Y3_RS21445.
- Maleylpyruvate <-> 3-Fumarylpyruvate in the cytosol. 3-Maleylpyruvate cis-trans-isomerase, encoded by WP_000861334.1.
- Nicotinamide adenine dinucleotide + Prephenate -> 3-(4-hydroxyphenyl)pyruvate + Carbon dioxide + Nicotinamide adenine dinucleotide - reduced in the cytosol. prephenate dehydrogenase (EC 1.3.1.12), encoded by 1182708.3.3754_10_23.peg.
- Nicotinamide adenine dinucleotide phosphate + Prephenate -> 3-(4-hydroxyphenyl)pyruvate + Carbon dioxide + Nicotinamide adenine dinucleotide phosphate - reduced in the cytosol. PrephenateNADP+ oxidoreductase(decarboxylating) (EC 1.3.1.13), encoded by A1Y3_RS07015.
- ATP + proton + Protein tyrosine <-> Protein Tyrosine Phosphate + ADP in the cytosol. ATP:[protein]-L-tyrosine O-phosphotransferase (receptor-type), encoded by WP_001323185.1.